Pentose phosphate pathway in Fusobacterium nucleatum subsp polymorphum F0401
Subsystem of AGORA2 Fusobacterium nucleatum subsp polymorphum F0401, a genome-scale metabolic model of Fusobacterium nucleatum subsp polymorphum F0401, version 2.01. It holds 13 reactions and 17 genes.

1. arabinose isomerase, EC 5.3.1.3
   D-Arabinose ⇌ D-ribulose  (cytosol)

2. D-ribulokinase (reversible), EC 2.7.1.16, 2.7.1.47
   ATP + D-ribulose ⇌ ADP + H+ + D-ribulose 5-phosphate(2-)  (cytosol)
   KEGG R01526; MetaNetX MNXR103432

3. Ribulose 5-Phosphate 3-Epimerase, EC 5.1.3.1
   D-ribulose 5-phosphate(2-) ⇌ D-xylulose 5-phosphate(2-)  (cytosol)
   Genes: (HMPREF9369_RS07755 or WP_008691800.1) or (WP_026001604.1 or HMPREF9369_RS0212050 or WP_008702371.1)
   KEGG R01529; MetaNetX MNXR104083

4. D-xylulose-5-phosphate:thiamin diphosphate glycolaldehydetransferase
   H+ + Thiamine diphosphate + D-xylulose 5-phosphate(2-) ⇌ alpha,beta-Dihydroxyethyl-ThDP + Glyceraldehyde 3-phosphate  (cytosol)
   Genes: WP_008700174.1 or WP_008702096.1

5. Transaldolase, EC 2.2.1.2
   Glyceraldehyde 3-phosphate + Sedoheptulose 7-phosphate ⇌ D-Erythrose 4-phosphate + D-Fructose 6-phosphate  (cytosol)
   KEGG R01827; MetaNetX MNXR104715

6. Sedoheptulose 1,7-bisphosphate D-glyceraldehyde-3-phosphate-lyase, EC 4.1.2.13
   Sedoheptulose 1,7-bisphosphate ⇌ Dihydroxyacetone phosphate + D-Erythrose 4-phosphate  (cytosol)
   Genes: HMPREF9369_RS04435
   MetaNetX MNXR2186

7. Transketolase, EC 2.2.1.1
   D-Erythrose 4-phosphate + D-xylulose 5-phosphate(2-) ⇌ D-Fructose 6-phosphate + Glyceraldehyde 3-phosphate  (cytosol)
   Genes: 693991.3.543_43.peg or 693991.3.544_44.peg
   KEGG R01830; MetaNetX MNXR104869

8. Transketolase, EC 2.2.1.1
   alpha-D-Ribose 5-phosphate + D-xylulose 5-phosphate(2-) ⇌ Glyceraldehyde 3-phosphate + Sedoheptulose 7-phosphate  (cytosol)
   Genes: 693991.3.543_43.peg or 693991.3.544_44.peg
   MetaNetX MNXR104868

9. ATPSedoheptulose 7-phosphate 1-phosphotransferase, EC 2.7.1.11
   ATP + Sedoheptulose 7-phosphate → ADP + H+ + Sedoheptulose 1,7-bisphosphate  (cytosol)
   Genes: WP_005905235.1 or HMPREF9369_RS02530
   MetaNetX MNXR4174

10. Ribose-5-Phosphate Isomerase, EC 5.3.1.6
   alpha-D-Ribose 5-phosphate ⇌ D-ribulose 5-phosphate(2-)  (cytosol)
   Genes: 693991.3.816_40.peg
   MetaNetX MNXR104084

11. Phosphopentomutase, EC 5.4.2.-, 5.4.2.2, 5.4.2.7
   alpha-D-Ribose 1-phosphate ⇌ alpha-D-Ribose 5-phosphate  (cytosol)
   Genes: HMPREF9369_RS03460 or WP_005907407.1
   MetaNetX MNXR103115

12. Phosphoribosylpyrophosphate Synthetase, EC 2.7.6.1
   ATP + alpha-D-Ribose 5-phosphate ⇌ AMP + H+ + 5-Phospho-alpha-D-ribose 1-diphosphate  (cytosol)
   Genes: HMPREF9369_RS01240 or WP_005910507.1
   MetaNetX MNXR103215

13. 2-Deoxy-D-Ribose 1-Phosphate 1, 5-Phosphomutase Ec:5.4.2.7
   2-Deoxy-D-ribose 1-phosphate ⇌ 2-deoxy-D-ribose 5-phosphate(2-)  (cytosol)
   Genes: WP_005907407.1 or HMPREF9369_RS03460
   MetaNetX MNXR4396

Genes: HMPREF9369_RS04435, WP_005905235.1, HMPREF9369_RS02530, HMPREF9369_RS03460, WP_005907407.1, HMPREF9369_RS01240, WP_005910507.1, HMPREF9369_RS07755, WP_008691800.1, WP_026001604.1, HMPREF9369_RS0212050, WP_008702371.1, 693991.3.816_40.peg, WP_008700174.1, WP_008702096.1, 693991.3.543_43.peg, 693991.3.544_44.peg